Generated by homology with MetaCyc database (JunGeng/Microbiota-D3): dTDP-3-acetamido-alpha-D-fucose biosynthesis
Organism: Roseburia intestinalis
3 reactions and 3 genes.

- alpha-D-glucopyranose 1-phosphate + H+ + dTTP → dTDP-alpha-D-glucose + diphosphate in the system. glucose-1-phosphate thymidylyltransferase;dTDP-glucose pyrophosphorylase (EC 2.7.7.24), encoded by WP_006856690.1.
- dTDP-alpha-D-glucose → dTDP-4-dehydro-6-deoxy-alpha-D-glucopyranose + H2O in the system. dTDP-glucose 4,6-dehydratase;dTDP-D-glucose 4,6-dehydratase;dTDP-glucose-4,6-dehydratase (EC 4.2.1.46), encoded by WP_044998866.1.
- dTDP-4-dehydro-6-deoxy-alpha-D-glucopyranose → dTDP-3-dehydro-6-deoxy-alpha-D-galactopyranose in the system. dTDP-6-deoxy-3,4-keto-hexulose isomerase (EC 5.3.2.3), encoded by WP_006857347.1.

Genes: WP_006856690.1, WP_044998866.1, WP_006857347.1